A KEGG organism pathway
Organism: Sinorhizobium meliloti SM11 (Prokaryotes > Bacteria > Alphaproteobacteria > Sinorhizobium)
Derived from the reference map by orthology, which does not show that the pathway is active here.

## Reaction sequence 1 (genes listed for only part of it)
(1) L-Glutamate => L-Glutamyl-tRNA(Glu). tRNA(Glu) + L-Glutamate + ATP <=> L-Glutamyl-tRNA(Glu) + Diphosphate + AMP (R05578, EC 6.1.1.17). Catalysed by glutamyl-tRNA synthetase: gltX (SM11_chr3075).
(2) L-Glutamyl-tRNA(Glu) => (S)-4-Amino-5-oxopentanoate. Reaction R04109. No gene is listed for this step.
(3) (S)-4-Amino-5-oxopentanoate => 5-Aminolevulinate. 5-Aminolevulinate <=> (S)-4-Amino-5-oxopentanoate (R02272, EC 5.4.3.8). Catalysed by glutamate-1-semialdehyde 2,1-aminomutase: SM11_pC1234.
(4) 5-Aminolevulinate => Porphobilinogen. 2 5-Aminolevulinate <=> Porphobilinogen + 2 H2O (R00036, EC 4.2.1.24). Catalysed by porphobilinogen synthase: hemB (SM11_chr2460).
(5) Porphobilinogen => Hydroxymethylbilane. 4 Porphobilinogen + H2O <=> Hydroxymethylbilane + 4 Ammonia (R00084, EC 2.5.1.61). Catalysed by hydroxymethylbilane synthase: hemC (SM11_chr3260).
(6) Hydroxymethylbilane => Uroporphyrinogen III. Hydroxymethylbilane <=> Uroporphyrinogen III + H2O (R03165, EC 4.2.1.75). Catalysed by uroporphyrinogen-III synthase: hemD (SM11_chr3261).
(7) Uroporphyrinogen III => Coproporphyrinogen III. Uroporphyrinogen III <=> Coproporphyrinogen III + 4 CO2 (R03197, EC 4.1.1.37). Catalysed by uroporphyrinogen decarboxylase: hemE (SM11_chr3465).
(8) Coproporphyrinogen III => Protoporphyrinogen IX. Coproporphyrinogen III + Oxygen <=> Protoporphyrinogen IX + 2 CO2 + 2 H2O (R03220, EC 1.3.3.3). Catalysed by coproporphyrinogen III oxidase: hemF (SM11_chr1572).
(9) Protoporphyrinogen IX => Protoporphyrin. Protoporphyrinogen IX + 3 Acceptor <=> Protoporphyrin + 3 Reduced acceptor (R12605, EC 1.3.99.-). Catalysed by protoporphyrinogen IX oxidase: SM11_chr3464.
(10) Protoporphyrin => Heme. Protoporphyrin + Fe2+ <=> Heme + 2 H+ (R00310, EC 4.98.1.1). Catalysed by protoporphyrin/coproporphyrin ferrochelatase: hemH (SM11_chr2968).

## Reaction sequence 2 (genes listed for only part of it)
(1) L-Glutamyl-tRNA(Glu) => (S)-4-Amino-5-oxopentanoate. Reaction R04109. No gene is listed for this step.
(2) (S)-4-Amino-5-oxopentanoate => 5-Aminolevulinate. Reaction R02272 (SM11_pC1234), as in step 3 of reaction sequence 1.
(3) 5-Aminolevulinate => Porphobilinogen. Reaction R00036 (hemB), as in step 4 of reaction sequence 1.
(4) Porphobilinogen => Hydroxymethylbilane. Reaction R00084 (hemC), as in step 5 of reaction sequence 1.
(5) Hydroxymethylbilane => Uroporphyrinogen III. Reaction R03165 (hemD), as in step 6 of reaction sequence 1.
(6) Uroporphyrinogen III => Precorrin 2. 2 S-Adenosyl-L-methionine + Uroporphyrinogen III <=> 2 S-Adenosyl-L-homocysteine + Precorrin 2 (R03194, EC 2.1.1.107). Catalysed by uroporphyrin-III C-methyltransferase / precorrin-2 dehydrogenase / sirohydrochlorin ferrochelatase: cysG (SM11_chr2099), SM11_pD0487; uroporphyrin-III C-methyltransferase: cobA (SM11_chr1384).
(7) Precorrin 2 => Sirohydrochlorin. Precorrin 2 + NAD+ <=> Sirohydrochlorin + NADH + H+ (R03947, EC 1.3.1.76). Catalysed by uroporphyrin-III C-methyltransferase / precorrin-2 dehydrogenase / sirohydrochlorin ferrochelatase: cysG, SM11_pD0487.
(8) Sirohydrochlorin => Siroheme. Siroheme + 2 H+ <=> Fe2+ + Sirohydrochlorin (R02864, EC 4.99.1.4). Catalysed by uroporphyrin-III C-methyltransferase / precorrin-2 dehydrogenase / sirohydrochlorin ferrochelatase: cysG, SM11_pD0487.

## Further reactions
* Coproporphyrin III => Fe-coproporphyrin III. Fe-coproporphyrin III + 2 H+ <=> Coproporphyrin III + Fe2+ (R11329, EC 4.99.1.9). Catalysed by protoporphyrin/coproporphyrin ferrochelatase: hemH.
* Glycine => 5-Aminolevulinate. Succinyl-CoA + Glycine <=> 5-Aminolevulinate + CoA + CO2 (R00830, EC 2.3.1.37). Catalysed by 5-aminolevulinate synthase: hemA (SM11_chr3166), hemA (SM11_pC0590).
* Uroporphyrinogen I => Coproporphyrinogen I. Uroporphyrinogen I <=> Coproporphyrinogen I + 4 CO2 (R04972, EC 4.1.1.37). Catalysed by uroporphyrinogen decarboxylase: hemE.
* Heme => Heme O. Heme + H2O + trans,trans-Farnesyl diphosphate <=> Heme O + Diphosphate (R07411, EC 2.5.1.141). Catalysed by heme o synthase: ctaB (SM11_chr0561).
* Heme O => Heme A. Heme O + H2O + 2 Acceptor <=> Heme A + 2 Reduced acceptor (R07412, EC 1.17.99.9). Catalysed by heme a synthase: SM11_chr2356.

This pathway is Porphyrin metabolism - Sinorhizobium meliloti SM11.
KEGG pathway smx00860
Class: Metabolism > Metabolism of cofactors and vitamins

## Modules complete in this genome
* Cobalamin biosynthesis, aerobic, uroporphyrinogen III => precorrin 2 => cobyrinate a,c-diamide (M00925)
